# Cardiolipin Biosynthesis CL(22:5(4Z,7Z,10Z,13Z,16Z)/22:6(4Z,7Z,10Z,13Z,16Z,19Z)/22:5(7Z,10Z,13Z,16Z,19Z)/22:5(4Z,7Z,10Z,13Z,16Z)) (SMP0030027, PW030905)

Organism: Homo sapiens
Category: Metabolic

## Description
Cardiolipin (CL) is an important component of the inner mitochondrial membrane where it constitutes about 20% of the total lipid composition. It is essential for the optimal function of numerous enzymes that are involved in mitochondrial energy metabolism. (Wikipedia) Cardiolipin biosynthesis occurs mainly in the mitochondria, but there also exists an alternative synthesis route for CDP-diacylglycerol that takes place in the endoplasmic reticulum. This second route may supplement this pathway. All membrane-localized enzymes are coloured dark green in the image. First, dihydroxyacetone phosphate (or glycerone phosphate) from glycolysis is used by the cytosolic enzyme glycerol-3-phosphate dehydrogenase [NAD(+)] to synthesize sn-glycerol 3-phosphate. Second, the mitochondrial outer membrane enzyme glycerol-3-phosphate acyltransferase esterifies an acyl-group to the sn-1 position of sn-glycerol 3-phosphate to form 1-acyl-sn-glycerol 3-phosphate (lysophosphatidic acid or LPA). Third, the enzyme 1-acyl-sn-glycerol-3-phosphate acyltransferase converts LPA into phosphatidic acid (PA or 1,2-diacyl-sn-glycerol 3-phosphate) by esterifying an acyl-group to the sn-2 position of the glycerol backbone. PA is then transferred to the inner mitochondrial membrane to continue cardiolipin synthesis. Fourth, magnesium-dependent phosphatidate cytidylyltransferase catalyzes the conversion of PA into CDP-diacylglycerol. Fifth, CDP-diacylglycerol--glycerol-3-phosphate 3-phosphatidyltransferase synthesizes phosphatidylglycerophosphate (PGP). Sixth, phosphatidylglycerophosphatase and protein-tyrosine phosphatase dephosphorylates PGP to form phosphatidylglycerol (PG). Last, cardiolipin synthase catalyzes the synthesis of cardiolipin by transferring a phosphatidyl group from a second CDP-diacylglycerol to PG. It requires a divalent metal cation cofactor.

## Steps
1. NADH + Dihydroxyacetone phosphate + Hydrogen Ion => NAD + Glycerol 3-phosphate; catalyst: Glycerol-3-phosphate dehydrogenase [NAD(+)], cytoplasmic (GPD1)
2. Osbondoyl-CoA + Glycerol 3-phosphate => Coenzyme A + LPA(22:5(4Z,7Z,10Z,13Z,16Z)/0:0); catalyst: Glycerol-3-phosphate acyltransferase 1, mitochondrial (GPAM)
3. Docosahexaenoyl-CoA + LPA(22:5(4Z,7Z,10Z,13Z,16Z)/0:0) => Coenzyme A + PA(22:5(4Z,7Z,10Z,13Z,16Z)/22:6(4Z,7Z,10Z,13Z,16Z,19Z)); catalyst: 1-acyl-sn-glycerol-3-phosphate acyltransferase epsilon (AGPAT5)
4. Cytidine triphosphate + PA(22:5(4Z,7Z,10Z,13Z,16Z)/22:6(4Z,7Z,10Z,13Z,16Z,19Z)) => Pyrophosphate + CDP-DG(22:5(4Z,7Z,10Z,13Z,16Z)/22:6(4Z,7Z,10Z,13Z,16Z,19Z)); catalyst: Phosphatidate cytidylyltransferase 2 (CDS2); EC 2.7.7.41
5. CDP-DG(22:5(4Z,7Z,10Z,13Z,16Z)/22:6(4Z,7Z,10Z,13Z,16Z,19Z)) + Glycerol 3-phosphate => Cytidine monophosphate + PGP(22:5(4Z,7Z,10Z,13Z,16Z)/22:6(4Z,7Z,10Z,13Z,16Z,19Z)); catalyst: CDP-diacylglycerol--glycerol-3-phosphate 3-phosphatidyltransferase, mitochondrial (PGS1); EC 2.7.8.5
6. Water + PGP(22:5(4Z,7Z,10Z,13Z,16Z)/22:6(4Z,7Z,10Z,13Z,16Z,19Z)) => PG(22:5(4Z,7Z,10Z,13Z,16Z)/22:6(4Z,7Z,10Z,13Z,16Z,19Z)) + Phosphate; catalyst: Phosphatidylglycerophosphatase and protein-tyrosine phosphatase 1 (PTPMT1)
7. PG(22:5(4Z,7Z,10Z,13Z,16Z)/22:6(4Z,7Z,10Z,13Z,16Z,19Z)) + CDP-DG(22:5(7Z,10Z,13Z,16Z,19Z)/22:5(4Z,7Z,10Z,13Z,16Z)) => Cytidine monophosphate + CL(22:5(4Z,7Z,10Z,13Z,16Z)/22:6(4Z,7Z,10Z,13Z,16Z,19Z)/22:5(7Z,10Z,13Z,16Z,19Z)/22:5(4Z,7Z,10Z,13Z,16Z)); catalyst: Cardiolipin synthase (CRLS1)

## Linked pathways
Glycolysis via Dihydroxyacetone phosphate

## Proteins
Phosphatidate cytidylyltransferase 2 (CDS2, O95674); Cardiolipin synthase (CRLS1, Q9UJA2); CDP-diacylglycerol--glycerol-3-phosphate 3-phosphatidyltransferase, mitochondrial (PGS1, Q32NB8); Glycerol-3-phosphate acyltransferase 1, mitochondrial (GPAM, Q9HCL2); Glycerol-3-phosphate dehydrogenase [NAD(+)], cytoplasmic (GPD1, P21695); Phosphatidylglycerophosphatase and protein-tyrosine phosphatase 1 (PTPMT1, Q8WUK0); 1-acyl-sn-glycerol-3-phosphate acyltransferase epsilon (AGPAT5, Q9NUQ2)

## Metabolites
CDP-DG(22:5(4Z,7Z,10Z,13Z,16Z)/22:6(4Z,7Z,10Z,13Z,16Z,19Z)); CDP-DG(22:5(7Z,10Z,13Z,16Z,19Z)/22:5(4Z,7Z,10Z,13Z,16Z)); CL(22:5(4Z,7Z,10Z,13Z,16Z)/22:6(4Z,7Z,10Z,13Z,16Z,19Z)/22:5(7Z,10Z,13Z,16Z,19Z)/22:5(4Z,7Z,10Z,13Z,16Z)); Coenzyme A; Cytidine monophosphate; Cytidine triphosphate; Dihydroxyacetone phosphate; Docosahexaenoyl-CoA; Glycerol 3-phosphate; Hydrogen Ion; LPA(22:5(4Z,7Z,10Z,13Z,16Z)/0:0); NAD; NADH; Osbondoyl-CoA; PA(22:5(4Z,7Z,10Z,13Z,16Z)/22:6(4Z,7Z,10Z,13Z,16Z,19Z)); PG(22:5(4Z,7Z,10Z,13Z,16Z)/22:6(4Z,7Z,10Z,13Z,16Z,19Z)); PGP(22:5(4Z,7Z,10Z,13Z,16Z)/22:6(4Z,7Z,10Z,13Z,16Z,19Z)); Phosphate; Pyrophosphate; Water

## References
PMID 16678169, PMID 21173190, PMID 22409430, PMID 18238778, PMID 16460752, PMID 24549054, PMID 7772607, PMID 14702039, PMID 17974005